Riboflavin metabolism - Mycolicibacterium smegmatis INHR2
KEGG pathway msh00740
Organism: Mycolicibacterium smegmatis INHR2 (Prokaryotes > Bacteria > Actinomycetota > Mycolicibacterium)
Projected from a reference pathway through KEGG orthologs, so not all of it need apply to this organism.
Class: Metabolism > Metabolism of cofactors and vitamins

Riboflavin biosynthesis, plants and bacteria, GTP => riboflavin/FMN/FAD (module M00125, partly present)
1. GTP => 2,5-Diamino-6-(5-phospho-D-ribosylamino)pyrimidin-4(3H)-one. GTP + 4 H2O <=> Formate + 2,5-Diamino-6-(5-phospho-D-ribosylamino)pyrimidin-4(3H)-one + 2 Orthophosphate (R00425, EC 3.5.4.25). Catalysed by 3,4-dihydroxy 2-butanone 4-phosphate synthase / GTP cyclohydrolase II: LI98_15295.
2. 2,5-Diamino-6-(5-phospho-D-ribosylamino)pyrimidin-4(3H)-one => 5-Amino-6-(5'-phosphoribosylamino)uracil. 2,5-Diamino-6-(5-phospho-D-ribosylamino)pyrimidin-4(3H)-one + H2O <=> 5-Amino-6-(5'-phosphoribosylamino)uracil + Ammonia (R03459, EC 3.5.4.26). Catalysed by diaminohydroxyphosphoribosylaminopyrimidine deaminase / 5-amino-6-(5-phosphoribosylamino)uracil reductase: LI98_15270.
3. 5-Amino-6-(5'-phosphoribosylamino)uracil => 5-Amino-6-(5'-phospho-D-ribitylamino)uracil. 5-Amino-6-(5'-phospho-D-ribitylamino)uracil + NADP+ <=> 5-Amino-6-(5'-phosphoribosylamino)uracil + NADPH + H+ (R03458, EC 1.1.1.193). Catalysed by diaminohydroxyphosphoribosylaminopyrimidine deaminase / 5-amino-6-(5-phosphoribosylamino)uracil reductase: LI98_15270.
4. 5-Amino-6-(5'-phospho-D-ribitylamino)uracil => 5-Amino-6-(1-D-ribitylamino)uracil. Reaction R07280. No gene is listed for this step.
5. New starting compound: D-Ribulose 5-phosphate => L-3,4-Dihydroxybutan-2-one 4-phosphate. D-Ribulose 5-phosphate <=> L-3,4-Dihydroxybutan-2-one 4-phosphate + Formate (R07281, EC 4.1.99.12). Catalysed by 3,4-dihydroxy 2-butanone 4-phosphate synthase / GTP cyclohydrolase II: LI98_15295.
6. 5-Amino-6-(1-D-ribitylamino)uracil + L-3,4-Dihydroxybutan-2-one 4-phosphate => 6,7-Dimethyl-8-(D-ribityl)lumazine. 5-Amino-6-(1-D-ribitylamino)uracil + L-3,4-Dihydroxybutan-2-one 4-phosphate <=> 6,7-Dimethyl-8-(D-ribityl)lumazine + 2 H2O + Orthophosphate (R04457, EC 2.5.1.78). Catalysed by 6,7-dimethyl-8-ribityllumazine synthase: LI98_32625, LI98_15300.
7. 6,7-Dimethyl-8-(D-ribityl)lumazine => Riboflavin. 2 6,7-Dimethyl-8-(D-ribityl)lumazine <=> Riboflavin + 5-Amino-6-(1-D-ribitylamino)uracil (R00066, EC 2.5.1.9). Catalysed by riboflavin synthase: LI98_15290.
8. Riboflavin => FMN. ATP + Riboflavin <=> ADP + FMN (R00549, EC 2.7.1.26). Catalysed by riboflavin kinase / FMN adenylyltransferase: LI98_13210.
9. FMN => FAD. ATP + FMN <=> Diphosphate + FAD (R00161, EC 2.7.7.2). Catalysed by riboflavin kinase / FMN adenylyltransferase: LI98_13210.

Further reactions
  Reduced FMN => Dimethylbenzimidazole. Reduced FMN + Oxygen <=> Dimethylbenzimidazole + D-Erythrose 4-phosphate + H2O (R09083, EC 1.13.11.79). Catalysed by 5,6-dimethylbenzimidazole synthase: LI98_29940.
  FMN => Reduced FMN. Reduced FMN + NADP+ <=> FMN + NADPH + H+ (R05706, EC 1.5.1.38). Catalysed by FMN reductase: LI98_13930.
